A KEGG organism pathway
Organism: Turicibacter sanguinis (Prokaryotes > Bacteria > other Bacillota > Turicibacter) (part 4 of 4)
Genes are placed on KEGG's reference pathway by orthology. The organism may not use every step.

## Further reactions
- Tetrahydrobiopterin <=> 7,8-Dihydrobiopterin. Tetrahydrobiopterin + NADP+ <=> 7,8-Dihydrobiopterin + NADPH + H+ (R11765, EC 1.5.1.3). Catalysed by dihydrofolate reductase: HLK68_00050.
- Naringenin <=> Naringenin 7-O-beta-D-glucoside. Naringenin 7-O-beta-D-glucoside + H2O <=> Naringenin + beta-D-Glucose (R13081, EC 3.2.1.21). Catalysed by beta-glucosidase: HLK68_06115.
- N-Acetylneuraminate <=> N-Acetyl-D-mannosamine. N-Acetylneuraminate <=> N-Acetyl-D-mannosamine + Pyruvate (R01811, EC 4.1.3.3). Catalysed by N-acetylneuraminate lyase: HLK68_00855.
- (S)-4-Hydroxymandelonitrile <=> Dhurrin. Dhurrin + H2O <=> (S)-4-Hydroxymandelonitrile + beta-D-Glucose (R10035, EC 3.2.1.21). Catalysed by beta-glucosidase: HLK68_06115.
- Reduced FMN <=> Prenylated FMNH2. Dimethylallyl phosphate + Reduced FMN <=> Prenylated FMNH2 + Orthophosphate (R11225, EC 2.5.1.129). Catalysed by flavin prenyltransferase: HLK68_03590.
- Molybdoenzyme molybdenum cofactor <=> Guanylyl molybdenum cofactor. Molybdoenzyme molybdenum cofactor + GTP <=> Guanylyl molybdenum cofactor + Diphosphate (R11581, EC 2.7.7.77). Catalysed by molybdenum cofactor guanylyltransferase: HLK68_11120.
- Propanoate <=> Propanoyl phosphate. ATP + Propanoate <=> ADP + Propanoyl phosphate (R01353, EC 2.7.2.1). Catalysed by acetate kinase: HLK68_01155.
- D-Galactosamine 6-phosphate <=> D-Tagatose 6-phosphate. D-Galactosamine 6-phosphate + H2O <=> D-Tagatose 6-phosphate + Ammonia (R08365, EC 3.5.99.-). Catalysed by D-galactosamine 6-phosphate deaminase/isomerase: HLK68_10135.
- D-Tagatose 6-phosphate <=> D-Tagatose 1,6-bisphosphate. D-Tagatose 6-phosphate + ATP <=> D-Tagatose 1,6-bisphosphate + ADP (R03236, EC 2.7.1.11). Catalysed by 6-phosphofructokinase 1: pfkA.
- D-Tagatose 1,6-bisphosphate <=> D-Glyceraldehyde 3-phosphate. D-Tagatose 1,6-bisphosphate <=> Glycerone phosphate + D-Glyceraldehyde 3-phosphate (R01069, EC 4.1.2.40). Catalysed by tagatose 1,6-diphosphate aldolase GatY/KbaY: HLK68_10140.
- D-Tagatose 6-phosphate <=> D-Tagatose 1,6-bisphosphate. CTP + D-Tagatose 6-phosphate <=> CDP + D-Tagatose 1,6-bisphosphate (R03237, EC 2.7.1.11). Catalysed by 6-phosphofructokinase 1: pfkA.
- D-Tagatose 6-phosphate <=> D-Tagatose 1,6-bisphosphate. UTP + D-Tagatose 6-phosphate <=> UDP + D-Tagatose 1,6-bisphosphate (R03238, EC 2.7.1.11). Catalysed by 6-phosphofructokinase 1: pfkA.
- D-Tagatose 6-phosphate <=> D-Tagatose 1,6-bisphosphate. ITP + D-Tagatose 6-phosphate <=> IDP + D-Tagatose 1,6-bisphosphate (R03239, EC 2.7.1.11). Catalysed by 6-phosphofructokinase 1: pfkA.
- Glycerone <=> Glycerol. Glycerol + NAD+ <=> Glycerone + NADH + H+ (R01034, EC 1.1.1.6). Catalysed by glycerol dehydrogenase: HLK68_13615.
- 4-Aminobutyraldehyde <=> 4-Aminobutanoate. 4-Aminobutyraldehyde + NADP+ + H2O <=> 4-Aminobutanoate + NADPH + H+ (R01986, EC 1.2.1.3). Catalysed by aldehyde dehydrogenase (NAD+): HLK68_13975.
- 4-Aminobutyraldehyde <=> 4-Aminobutanoate. 4-Aminobutyraldehyde + NAD+ + H2O <=> 4-Aminobutanoate + NADH + H+ (R02549, EC 1.2.1.3). Catalysed by aldehyde dehydrogenase (NAD+): HLK68_13975.
- Putrescine <=> N-Acetylputrescine. Acetyl-CoA + Putrescine <=> CoA + N-Acetylputrescine (R01154, EC 2.3.1.57). Catalysed by diamine N-acetyltransferase: HLK68_04520.
- 3,4-Dihydroxymandelaldehyde <=> 3,4-Dihydroxyphenylethyleneglycol. 3,4-Dihydroxyphenylethyleneglycol + NAD+ <=> 3,4-Dihydroxymandelaldehyde + NADH + H+ (R04880, EC 1.1.1.1). Catalysed by acetaldehyde dehydrogenase / alcohol dehydrogenase: adhE.
- 3'-Phosphoadenylyl sulfate <=> Adenylyl sulfate. 3'-Phosphoadenylyl sulfate + H2O <=> Adenylyl sulfate + Orthophosphate (R00508, EC 3.1.3.7). Catalysed by bifunctional oligoribonuclease and PAP phosphatase NrnA: HLK68_01150, HLK68_07085.
- Lactose <=> alpha-D-Glucose + D-Galactose. Lactose + H2O <=> alpha-D-Glucose + D-Galactose (R01678, EC 3.2.1.23). Catalysed by beta-galactosidase: HLK68_01675, HLK68_08710, HLK68_08715.
- Raffinose <=> Sucrose. Raffinose + H2O <=> D-Galactose + Sucrose (R01103, EC 3.2.1.22). Catalysed by alpha-galactosidase: HLK68_08680; alpha-galactosidase: HLK68_07420, HLK68_08685.
- Raffinose <=> Melibiose. Raffinose + H2O <=> Melibiose + D-Fructose (R02410, EC 3.2.1.26). Catalysed by beta-fructofuranosidase: HLK68_05940, HLK68_08625, HLK68_09240.
- Melibiose <=> D-Glucose. Melibiose + H2O <=> D-Galactose + D-Glucose (R01101, EC 3.2.1.22). Catalysed by alpha-galactosidase: HLK68_08680; alpha-galactosidase: HLK68_07420, HLK68_08685.
- Stachyose <=> D-Gal alpha 1->6D-Gal alpha 1->6D-Glucose. Stachyose + H2O <=> D-Gal alpha 1->6D-Gal alpha 1->6D-Glucose + D-Fructose (R03635, EC 3.2.1.26). Catalysed by beta-fructofuranosidase: HLK68_05940, HLK68_08625, HLK68_09240.
- D-Gal alpha 1->6D-Gal alpha 1->6D-Glucose <=> D-Galactose. D-Gal alpha 1->6D-Gal alpha 1->6D-Glucose + H2O <=> D-Galactose + Melibiose (R05549, EC 3.2.1.22). Catalysed by alpha-galactosidase: HLK68_08680; alpha-galactosidase: HLK68_07420, HLK68_08685.
- Raffinose <=> Stachyose. Stachyose + H2O <=> Raffinose + D-Galactose (R03634, EC 3.2.1.22). Catalysed by alpha-galactosidase: HLK68_08680; alpha-galactosidase: HLK68_07420, HLK68_08685.
- sn-Glycerol 3-phosphate <=> Glycerone phosphate. sn-Glycerol 3-phosphate + NAD+ <=> Glycerone phosphate + NADH + H+ (R00842, EC 1.1.1.94). Catalysed by glycerol-3-phosphate dehydrogenase (NAD(P)+): HLK68_14430.
- sn-Glycerol 3-phosphate <=> Glycerone phosphate. sn-Glycerol 3-phosphate + NADP+ <=> Glycerone phosphate + NADPH + H+ (R00844, EC 1.1.1.94). Catalysed by glycerol-3-phosphate dehydrogenase (NAD(P)+): HLK68_14430.
- sn-Glycerol 3-phosphate <=> Glycerol. ATP + Glycerol <=> ADP + sn-Glycerol 3-phosphate (R00847, EC 2.7.1.30). Catalysed by glycerol kinase: glpK (HLK68_08780).
- sn-Glycerol 3-phosphate <=> Glycerone phosphate. sn-Glycerol 3-phosphate + FAD <=> Glycerone phosphate + FADH2 (R00848, EC 1.1.5.3). Catalysed by glycerol-3-phosphate dehydrogenase: HLK68_08785.
- sn-Glycerol 3-phosphate <=> 1-Acyl-sn-glycerol 3-phosphate. Acyl phosphate + sn-Glycerol 3-phosphate <=> 1-Acyl-sn-glycerol 3-phosphate + Orthophosphate (R12241, EC 2.3.1.275). Catalysed by acyl phosphate:glycerol-3-phosphate acyltransferase: plsY (HLK68_09560).
- 1,2-Diacyl-sn-glycerol <=> Phosphatidate. ATP + 1,2-Diacyl-sn-glycerol <=> ADP + Phosphatidate (R02240, EC 2.7.1.107). Catalysed by diacylglycerol kinase (ATP): HLK68_06745.
- 1,2-Diacyl-sn-glycerol <=> 3-D-Glucosyl-1,2-diacylglycerol. UDP-glucose + 1,2-Diacyl-sn-glycerol <=> UDP + 3-D-Glucosyl-1,2-diacylglycerol (R02689, EC 2.4.1.315). Catalysed by processive 1,2-diacylglycerol beta-glucosyltransferase: HLK68_06685, HLK68_09205.
- 3-D-Glucosyl-1,2-diacylglycerol <=> Diglucosyldiacylglycerol. 3-D-Glucosyl-1,2-diacylglycerol + UDP-glucose <=> Diglucosyldiacylglycerol + UDP (R04377, EC 2.4.1.315). Catalysed by processive 1,2-diacylglycerol beta-glucosyltransferase: HLK68_06685, HLK68_09205.
- Diglucosyldiacylglycerol <=> Glycerophosphoglycoglycerolipid. Phosphatidylglycerol + Diglucosyldiacylglycerol <=> 1,2-Diacyl-sn-glycerol + Glycerophosphoglycoglycerolipid (R05081, EC 2.7.8.20). Catalysed by lipoteichoic acid synthase: HLK68_00145, HLK68_11210.
- alpha-Kojibiosyldiacylglycerol <=> Glycerophosphoglycoglycerolipid. Phosphatidylglycerol + alpha-Kojibiosyldiacylglycerol <=> 1,2-Diacyl-sn-glycerol + Glycerophosphoglycoglycerolipid (R10849, EC 2.7.8.20). Catalysed by lipoteichoic acid synthase: HLK68_00145, HLK68_11210.
- N-Acetyl-D-glucosamine 6-phosphate <=> D-Glucosamine 6-phosphate. N-Acetyl-D-glucosamine 6-phosphate + H2O <=> D-Glucosamine 6-phosphate + Acetate (R02059, EC 3.5.1.25). Catalysed by N-acetylglucosamine-6-phosphate deacetylase: nagA (HLK68_06350), nagA (HLK68_13400).
- N-Acetyl-D-glucosamine 6-phosphate <=> N-Acetyl-D-mannosamine 6-phosphate (R02087, EC 5.1.3.9). Catalysed by N-acylglucosamine-6-phosphate 2-epimerase: HLK68_00805.
- Ethylene glycol <=> Glycolaldehyde. Ethylene glycol + NAD+ <=> Glycolaldehyde + NADH + H+ (R01781, EC 1.1.1.77). Catalysed by lactaldehyde reductase: fucO (HLK68_02275).
- Taurocholate <=> Cholic acid. Taurocholate + H2O <=> Cholic acid + Taurine (R02797, EC 3.5.1.24). Catalysed by choloylglycine hydrolase: HLK68_04930, HLK68_07680, HLK68_08040.
- Glycocholate <=> Cholic acid. Glycocholate + H2O <=> Cholic acid + Glycine (R05835, EC 3.5.1.24). Catalysed by choloylglycine hydrolase: HLK68_04930, HLK68_07680, HLK68_08040.
- Lactosylceramide <=> Globotriaosylceramide. H2O + Globotriaosylceramide <=> D-Galactose + Lactosylceramide (R05961, EC 3.2.1.22). Catalysed by alpha-galactosidase: HLK68_08680; alpha-galactosidase: HLK68_07420, HLK68_08685.
- Pectate <=> 4-(4-Deoxy-alpha-D-gluc-4-enuronosyl)-D-galacturonate. Pectate <=> 4-(4-Deoxy-alpha-D-gluc-4-enuronosyl)-D-galacturonate + Pectate (R02361, EC 4.2.2.2, 4.2.2.9). Catalysed by pectate lyase: HLK68_04945; pectate disaccharide-lyase: HLK68_02840.
- 5-Dehydro-4-deoxy-D-glucuronate <=> (4S)-4,6-Dihydroxy-2,5-dioxohexanoate (R04383, EC 5.3.1.17). Catalysed by 4-deoxy-L-threo-5-hexosulose-uronate ketol-isomerase: kduI (HLK68_12790).
- CDP-diacylglycerol <=> Phosphatidylglycerophosphate. CDP-diacylglycerol + sn-Glycerol 3-phosphate <=> CMP + Phosphatidylglycerophosphate (R01801, EC 2.7.8.5). Catalysed by CDP-diacylglycerol---glycerol-3-phosphate 3-phosphatidyltransferase: pgsA (HLK68_09465).
- Phosphatidylglycerophosphate <=> Phosphatidylglycerol. Phosphatidylglycerophosphate + H2O <=> Phosphatidylglycerol + Orthophosphate (R02029, EC 3.1.3.27). Catalysed by phosphatidylglycerophosphatase: HLK68_12985.
- Cardiolipin <=> Phosphatidylglycerol. 2 Phosphatidylglycerol <=> Cardiolipin + Glycerol (R07390, EC 2.7.8.-). Catalysed by cardiolipin synthase A/B: cls (HLK68_02260), cls (HLK68_03225), cls (HLK68_04975), cls (HLK68_12080), cls (HLK68_12170).
- D-Glucose 6-phosphate <=> D-Glucose. ATP + D-Glucose <=> ADP + D-Glucose 6-phosphate (R00299, EC 2.7.1.2). Catalysed by glucokinase: HLK68_02575, HLK68_04685, HLK68_10550.
- D-Glucose 6-phosphate <=> D-Fructose 6-phosphate (R00771, EC 5.3.1.9). Catalysed by glucose-6-phosphate isomerase: HLK68_01280.
- Lactosylceramide <=> Glucosylceramide. Lactosylceramide + H2O <=> Glucosylceramide + D-Galactose (R03355, EC 3.2.1.23). Catalysed by beta-galactosidase: HLK68_01675, HLK68_08710, HLK68_08715.
- Cys-Gly <=> Glycine + L-Cysteine. Cys-Gly + H2O <=> L-Cysteine + Glycine (R00899, EC 3.4.11.1, 3.4.13.-). Catalysed by leucyl aminopeptidase: HLK68_04460; dipeptidase D: HLK68_13195.
- R-S-Cysteinylglycine <=> S-Substituted L-cysteine. R-S-Cysteinylglycine + H2O <=> S-Substituted L-cysteine + Glycine (R04951, EC 3.4.11.1, 3.4.13.-). Catalysed by leucyl aminopeptidase: HLK68_04460; dipeptidase D: HLK68_13195.
- Glutathione disulfide <=> Glutathione. Hydrogen peroxide + 2 Glutathione <=> Glutathione disulfide + 2 H2O (R00274, EC 1.11.1.9). Catalysed by glutathione peroxidase: HLK68_10235.
- Nitroalkane <=> Nitrite. Ethylnitronate + Oxygen + Reduced FMN <=> Acetaldehyde + Nitrite + FMN + H2O (R00025, EC 1.13.12.16). Catalysed by nitronate monooxygenase: HLK68_06450.
- 4-Hydroxy-2-oxoglutarate <=> Glyoxylate. 4-Hydroxy-2-oxoglutarate <=> Pyruvate + Glyoxylate (R00470, EC 4.1.3.42). Catalysed by 2-dehydro-3-deoxyphosphogluconate aldolase / (4S)-4-hydroxy-2-oxoglutarate aldolase: HLK68_12785.
- L-Asparagine <=> L-Aspartate. ATP + L-Aspartate + Ammonia <=> AMP + Diphosphate + L-Asparagine (R00483, EC 6.3.1.1). Catalysed by aspartate--ammonia ligase: HLK68_05130.
- L-Asparagine <=> L-Aspartate. L-Asparagine + H2O <=> L-Aspartate + Ammonia (R00485, EC 3.5.1.1). Catalysed by L-asparaginase: HLK68_11300, HLK68_12605.
- L-Asparagine <=> L-Aspartate. ATP + L-Aspartate + L-Glutamine + H2O <=> AMP + Diphosphate + L-Asparagine + L-Glutamate (R00578, EC 6.3.5.4). Catalysed by asparagine synthase (glutamine-hydrolysing): asnB (HLK68_01175), asnB (HLK68_12590).
- ITP <=> IDP. ITP + H2O <=> IDP + Orthophosphate (R00719, EC 3.6.1.73). Catalysed by inosine/xanthosine triphosphatase: HLK68_10420.
- ITP <=> IMP. ITP + H2O <=> IMP + Diphosphate (R00720, EC 3.6.1.66). Catalysed by XTP/dITP diphosphohydrolase: HLK68_09815.
- Ethanol <=> Acetaldehyde. Ethanol + NAD+ <=> Acetaldehyde + NADH + H+ (R00754, EC 1.1.1.1). Catalysed by acetaldehyde dehydrogenase / alcohol dehydrogenase: adhE.
- P1,P4-Bis(5'-uridyl) tetraphosphate <=> UTP. P1,P4-Bis(5'-uridyl) tetraphosphate + H2O <=> UTP + UMP (R00969, EC 3.6.1.17). Catalysed by bis(5'-nucleosidyl)-tetraphosphatase: HLK68_09950.
- D-Ribose <=> D-Ribose 5-phosphate. ATP + D-Ribose <=> ADP + D-Ribose 5-phosphate (R01051, EC 2.7.1.15). Catalysed by ribokinase: HLK68_07205.
- ADP-ribose <=> D-Ribose 5-phosphate. ADP-ribose + H2O <=> AMP + D-Ribose 5-phosphate (R01054, EC 3.6.1.13, 3.6.1.-). Catalysed by ADP-ribose diphosphatase: HLK68_11800.
- Butanal <=> Butanoyl-CoA. Butanal + CoA + NAD+ <=> Butanoyl-CoA + NADH + H+ (R01172, EC 1.2.1.10). Catalysed by acetaldehyde dehydrogenase / alcohol dehydrogenase: adhE.
- P1,P4-Bis(5'-guanosyl) tetraphosphate <=> GTP. P1,P4-Bis(5'-guanosyl) tetraphosphate + H2O <=> GTP + GMP (R01232, EC 3.6.1.17). Catalysed by bis(5'-nucleosidyl)-tetraphosphatase: HLK68_09950.
- Cob(I)alamin <=> Cobamide coenzyme. ATP + Cob(I)alamin <=> Triphosphate + Cobamide coenzyme (R01492, EC 2.5.1.17). Catalysed by cob(I)alamin adenosyltransferase: HLK68_07610.
- Deoxycytidine <=> dCMP. dCMP + H2O <=> Deoxycytidine + Orthophosphate (R01664, EC 3.1.3.5). Catalysed by 5'-nucleotidase: HLK68_00385, HLK68_00405; 5'/3'-nucleotidase: surE; 5'-nucleotidase / UDP-sugar diphosphatase: HLK68_04790.
- Deoxycytidine <=> dCMP. ATP + Deoxycytidine <=> ADP + dCMP (R01666, EC 2.7.1.74). Catalysed by deoxyadenosine/deoxycytidine kinase: HLK68_03520.
- (R)-S-Lactoylglutathione <=> (R)-Lactate. (R)-S-Lactoylglutathione + H2O <=> Glutathione + (R)-Lactate (R01736, EC 3.1.2.6). Catalysed by hydroxyacylglutathione hydrolase: HLK68_10555.
- Imidazole-4-acetaldehyde <=> Imidazole-4-acetate. Imidazole-4-acetaldehyde + NAD+ + H2O <=> Imidazole-4-acetate + NADH + H+ (R04065, EC 1.2.1.3). Catalysed by aldehyde dehydrogenase (NAD+): HLK68_13975.
- Propane-1,2-diol <=> (S)-Lactaldehyde. Propane-1,2-diol + NAD+ <=> (S)-Lactaldehyde + NADH + H+ (R02257, EC 1.1.1.77). Catalysed by lactaldehyde reductase: fucO.
- (S)-Lactaldehyde <=> Methylglyoxal. (S)-Lactaldehyde + NAD+ <=> Methylglyoxal + NADH + H+ (R10715, EC 1.1.1.6). Catalysed by glycerol dehydrogenase: HLK68_13615.
- Nicotinamide-beta-riboside <=> Nicotinamide. Nicotinamide-beta-riboside + Orthophosphate <=> Nicotinamide + alpha-D-Ribose 1-phosphate (R02294, EC 2.4.2.1). Catalysed by purine-nucleoside phosphorylase: deoD.
- Nicotinamide-beta-riboside <=> Nicotinamide D-ribonucleotide. Nicotinamide D-ribonucleotide + H2O <=> Nicotinamide-beta-riboside + Orthophosphate (R02323, EC 3.1.3.5). Catalysed by 5'-nucleotidase: HLK68_00385, HLK68_00405; 5'/3'-nucleotidase: surE; 5'-nucleotidase / UDP-sugar diphosphatase: HLK68_04790.
- Deoxycytidine <=> Deoxyuridine. Deoxycytidine + H2O <=> Deoxyuridine + Ammonia (R02485, EC 3.5.4.5). Catalysed by cytidine deaminase: cdd, HLK68_10770.
- Deoxyuridine <=> dUMP. ATP + Deoxyuridine <=> ADP + dUMP (R02099, EC 2.7.1.21). Catalysed by thymidine kinase: HLK68_03550.
- Deoxyuridine <=> dUMP. dUMP + H2O <=> Deoxyuridine + Orthophosphate (R02102, EC 3.1.3.5). Catalysed by 5'-nucleotidase: HLK68_00385, HLK68_00405; 5'/3'-nucleotidase: surE; 5'-nucleotidase / UDP-sugar diphosphatase: HLK68_04790.
- Deoxyuridine <=> Uracil. Deoxyuridine + Orthophosphate <=> Uracil + 2-Deoxy-D-ribose 1-phosphate (R02484, EC 2.4.2.2, 2.4.2.1). Catalysed by pyrimidine-nucleoside phosphorylase: HLK68_00025; purine-nucleoside phosphorylase: deoD.
- (R)-S-Lactoylglutathione <=> Methylglyoxal. (R)-S-Lactoylglutathione <=> Glutathione + Methylglyoxal (R02530, EC 4.4.1.5). Catalysed by lactoylglutathione lyase: HLK68_07405, HLK68_11280.
- beta-D-Fructose 6-phosphate <=> alpha-D-Glucose 6-phosphate. alpha-D-Glucose 6-phosphate <=> beta-D-Fructose 6-phosphate (R02740, EC 5.3.1.9). Catalysed by glucose-6-phosphate isomerase: HLK68_01280.
- 2-Deoxy-D-ribose 1-phosphate <=> 2-Deoxy-D-ribose 5-phosphate (R02749, EC 5.4.2.7). Catalysed by phosphopentomutase: deoB.
- 2-Deoxy-D-ribose 5-phosphate <=> D-Glyceraldehyde 3-phosphate. 2-Deoxy-D-ribose 5-phosphate <=> D-Glyceraldehyde 3-phosphate + Acetaldehyde (R01066, EC 4.1.2.4). Catalysed by deoxyribose-phosphate aldolase: deoC (HLK68_00095).
- 2-Deoxy-D-ribose 5-phosphate <=> Deoxyribose. 2-Deoxy-D-ribose 5-phosphate + ADP <=> Deoxyribose + ATP (R02750, EC 2.7.1.15). Catalysed by ribokinase: HLK68_07205.
- 3-Oxoacyl-[acyl-carrier protein] <=> (3R)-3-Hydroxyacyl-[acyl-carrier protein]. (3R)-3-Hydroxyacyl-[acyl-carrier protein] + NADP+ <=> 3-Oxoacyl-[acyl-carrier protein] + NADPH + H+ (R02767, EC 1.1.1.100). Catalysed by 3-oxoacyl-[acyl-carrier protein] reductase: HLK68_02760, fabG.
- (3R)-3-Hydroxyacyl-[acyl-carrier protein] <=> trans-2,3-Dehydroacyl-[acyl-carrier protein]. (3R)-3-Hydroxyacyl-[acyl-carrier protein] <=> trans-2,3-Dehydroacyl-[acyl-carrier protein] + H2O (R10208, EC 4.2.1.59). Catalysed by 3-hydroxyacyl-[acyl-carrier-protein] dehydratase: fabZ.
- UDP-N-acetylmuramoyl-L-alanine <=> UDP-N-acetylmuramoyl-L-alanyl-D-glutamate. ATP + UDP-N-acetylmuramoyl-L-alanine + D-Glutamate <=> ADP + Orthophosphate + UDP-N-acetylmuramoyl-L-alanyl-D-glutamate (R02783, EC 6.3.2.9). Catalysed by UDP-N-acetylmuramoylalanine--D-glutamate ligase: HLK68_13490.
- UDP-N-acetylmuramoyl-L-alanyl-gamma-D-glutamyl-L-lysine <=> UDPMurNAc(oyl-L-Ala-D-gamma-Glu-L-Lys-D-Ala-D-Ala). ATP + UDP-N-acetylmuramoyl-L-alanyl-gamma-D-glutamyl-L-lysine + D-Alanyl-D-alanine <=> ADP + Orthophosphate + UDPMurNAc(oyl-L-Ala-D-gamma-Glu-L-Lys-D-Ala-D-Ala) (R04573, EC 6.3.2.10). Catalysed by UDP-N-acetylmuramoyl-tripeptide--D-alanyl-D-alanine ligase: HLK68_05310, HLK68_05780, HLK68_07560.
- UDPMurNAc(oyl-L-Ala-D-gamma-Glu-L-Lys-D-Ala-D-Ala) <=> MurAc(oyl-L-Ala-D-gamma-Glu-L-Lys-D-Ala-D-Ala)-diphospho-undecaprenol. UDPMurNAc(oyl-L-Ala-D-gamma-Glu-L-Lys-D-Ala-D-Ala) + di-trans,poly-cis-Undecaprenyl phosphate <=> UMP + MurAc(oyl-L-Ala-D-gamma-Glu-L-Lys-D-Ala-D-Ala)-diphospho-undecaprenol (R05629, EC 2.7.8.13). Catalysed by phospho-N-acetylmuramoyl-pentapeptide-transferase: HLK68_13495.
- MurAc(oyl-L-Ala-D-gamma-Glu-L-Lys-D-Ala-D-Ala)-diphospho-undecaprenol <=> Undecaprenyl-diphospho-N-acetylmuramoyl-(N-acetylglucosamine)-L-alanyl-gamma-D-glutamyl-L-lysyl-D-alanyl-D-alanine. MurAc(oyl-L-Ala-D-gamma-Glu-L-Lys-D-Ala-D-Ala)-diphospho-undecaprenol + UDP-N-acetyl-alpha-D-glucosamine <=> Undecaprenyl-diphospho-N-acetylmuramoyl-(N-acetylglucosamine)-L-alanyl-gamma-D-glutamyl-L-lysyl-D-alanyl-D-alanine + UDP (R05662, EC 2.4.1.227). Catalysed by UDP-N-acetylglucosamine--N-acetylmuramyl-(pentapeptide) pyrophosphoryl-undecaprenol N-acetylglucosamine transferase: murG.
- Undecaprenyl-diphospho-N-acetylmuramoyl-(N-acetylglucosamine)-L-alanyl-D-isoglutaminyl-L-lysyl-D-alanyl-D-alanine <=> Undecaprenyl-diphospho-N-acetylmuramoyl-(N-acetylglucosamine)-L-alanyl-D-isoglutaminyl-L-lysyl-(glycyl)-D-alanyl-D-alanine. Glycyl-tRNA(Gly) + Undecaprenyl-diphospho-N-acetylmuramoyl-(N-acetylglucosamine)-L-alanyl-D-isoglutaminyl-L-lysyl-D-alanyl-D-alanine <=> tRNA(Gly) + Undecaprenyl-diphospho-N-acetylmuramoyl-(N-acetylglucosamine)-L-alanyl-D-isoglutaminyl-L-lysyl-(glycyl)-D-alanyl-D-alanine (R08776, EC 2.3.2.16). Catalysed by peptidoglycan pentaglycine glycine transferase (the first glycine): HLK68_13280.
- P1,P4-Bis(5'-xanthosyl) tetraphosphate <=> XTP. P1,P4-Bis(5'-xanthosyl) tetraphosphate + H2O <=> XTP + Xanthosine 5'-phosphate (R02805, EC 3.6.1.17). Catalysed by bis(5'-nucleosidyl)-tetraphosphatase: HLK68_09950.
- XTP <=> Xanthosine 5'-phosphate. XTP + H2O <=> Xanthosine 5'-phosphate + Diphosphate (R02720, EC 3.6.1.66). Catalysed by XTP/dITP diphosphohydrolase: HLK68_09815.
- Pantetheine <=> Pantetheine 4'-phosphate. ATP + Pantetheine <=> ADP + Pantetheine 4'-phosphate (R02971, EC 2.7.1.33). Catalysed by type III pantothenate kinase: HLK68_06630.
- 3-Mercaptolactate <=> Mercaptopyruvate. 3-Mercaptolactate + NAD+ <=> Mercaptopyruvate + NADH + H+ (R03104, EC 1.1.1.27). Catalysed by L-lactate dehydrogenase: HLK68_07510, HLK68_07700, HLK68_10545.
- UDP-N-acetylmuramoyl-L-alanine <=> UDP-N-acetylmuramate. ATP + UDP-N-acetylmuramate + L-Alanine <=> ADP + Orthophosphate + UDP-N-acetylmuramoyl-L-alanine (R03193, EC 6.3.2.8). Catalysed by UDP-N-acetylmuramate--alanine ligase: HLK68_10440.
- 4-Trimethylammoniobutanal <=> 4-Trimethylammoniobutanoate. 4-Trimethylammoniobutanal + NAD+ + H2O <=> 4-Trimethylammoniobutanoate + NADH + H+ (R03283, EC 1.2.1.3). Catalysed by aldehyde dehydrogenase (NAD+): HLK68_13975.
- 2-Carboxy-2,5-dihydro-5-oxofuran-2-acetate <=> 2-Oxo-2,3-dihydrofuran-5-acetate. 2-Carboxy-2,5-dihydro-5-oxofuran-2-acetate <=> 2-Oxo-2,3-dihydrofuran-5-acetate + CO2 (R03470, EC 4.1.1.44). Catalysed by 4-carboxymuconolactone decarboxylase: HLK68_12445, HLK68_12450.
- 2',3'-Cyclic AMP <=> 3'-AMP. 2',3'-Cyclic AMP + H2O <=> 3'-AMP (R03537, EC 3.1.4.16). Catalysed by 2',3'-cyclic-nucleotide 2'-phosphodiesterase / 3'-nucleotidase: HLK68_11985; 2',3'-cyclic-nucleotide 2'-phosphodiesterase: HLK68_09480.
- 3'-AMP <=> Adenosine. 3'-AMP + H2O <=> Adenosine + Orthophosphate (R01562, EC 3.1.3.6). Catalysed by 2',3'-cyclic-nucleotide 2'-phosphodiesterase / 3'-nucleotidase: HLK68_11985; 5'/3'-nucleotidase: surE.
- 2',3'-Cyclic UMP <=> 3'-UMP. 2',3'-Cyclic UMP + H2O <=> 3'-UMP (R03538, EC 3.1.4.16). Catalysed by 2',3'-cyclic-nucleotide 2'-phosphodiesterase / 3'-nucleotidase: HLK68_11985; 2',3'-cyclic-nucleotide 2'-phosphodiesterase: HLK68_09480.
- 3'-UMP <=> Uridine. 3'-UMP + H2O <=> Uridine + Orthophosphate (R01877, EC 3.1.3.6). Catalysed by 2',3'-cyclic-nucleotide 2'-phosphodiesterase / 3'-nucleotidase: HLK68_11985; 5'/3'-nucleotidase: surE.
- Carbamate <=> Carbamoyl phosphate. ATP + Carbamate <=> ADP + Carbamoyl phosphate (R01395, EC 6.3.5.5). Catalysed by carbamoyl-phosphate synthase large subunit: carB; carbamoyl-phosphate synthase small subunit: carA.
- D-Allose 6-phosphate <=> D-Allulose 6-phosphate (R09030, EC 5.3.1.6). Catalysed by ribose 5-phosphate isomerase B: rpiB, HLK68_07440.
- L-Selenocysteine <=> L-Alanine + Hydrogen selenide. L-Selenocysteine + Reduced acceptor <=> Hydrogen selenide + L-Alanine + Acceptor (R03599, EC 4.4.1.16). Catalysed by cysteine desulfurase / selenocysteine lyase: HLK68_08855.
- Glutaminyl-tRNA <=> L-Glutamine. ATP + L-Glutamine + tRNA(Gln) <=> AMP + Diphosphate + Glutaminyl-tRNA (R03652, EC 6.1.1.18). Catalysed by glutaminyl-tRNA synthetase: HLK68_06890.
- L-Glutamyl-tRNA(Gln) <=> L-Glutamate. ATP + L-Glutamate + tRNA(Gln) <=> AMP + Diphosphate + L-Glutamyl-tRNA(Gln) (R03651, EC 6.1.1.24). Catalysed by nondiscriminating glutamyl-tRNA synthetase: HLK68_05440.
- 2',3'-Cyclic CMP <=> 3'-CMP. 2',3'-Cyclic CMP + H2O <=> 3'-CMP (R03929, EC 3.1.4.16). Catalysed by 2',3'-cyclic-nucleotide 2'-phosphodiesterase / 3'-nucleotidase: HLK68_11985; 2',3'-cyclic-nucleotide 2'-phosphodiesterase: HLK68_09480.
- 3'-CMP <=> Cytidine. 3'-CMP + H2O <=> Cytidine + Orthophosphate (R02370, EC 3.1.3.6). Catalysed by 2',3'-cyclic-nucleotide 2'-phosphodiesterase / 3'-nucleotidase: HLK68_11985; 5'/3'-nucleotidase: surE.
- alpha-D-Galactosyl-(1->4)-beta-D-galactosyl-(1->4)-beta-D-glucosyl-(1<->1)-ceramide <=> Lactosylceramide. alpha-D-Galactosyl-(1->4)-beta-D-galactosyl-(1->4)-beta-D-glucosyl-(1<->1)-ceramide + H2O <=> D-Galactose + Lactosylceramide (R03618, EC 3.2.1.22). Catalysed by alpha-galactosidase: HLK68_08680; alpha-galactosidase: HLK68_07420, HLK68_08685.
- 5-Hydroxyindoleacetaldehyde <=> 5-Hydroxyindoleacetate. 5-Hydroxyindoleacetaldehyde + NAD+ + H2O <=> 5-Hydroxyindoleacetate + H+ + NADH (R04903, EC 1.2.1.3). Catalysed by aldehyde dehydrogenase (NAD+): HLK68_13975.
- L-Selenomethionine <=> Selenomethionyl-tRNA(Met). ATP + L-Selenomethionine + tRNA(Met) <=> AMP + Diphosphate + Selenomethionyl-tRNA(Met) (R04773, EC 6.1.1.10). Catalysed by methionyl-tRNA synthetase: metG (HLK68_03195).
- 2',3'-Cyclic GMP <=> Guanosine 3'-phosphate. 2',3'-Cyclic GMP + H2O <=> Guanosine 3'-phosphate (R05135, EC 3.1.4.16). Catalysed by 2',3'-cyclic-nucleotide 2'-phosphodiesterase / 3'-nucleotidase: HLK68_11985; 2',3'-cyclic-nucleotide 2'-phosphodiesterase: HLK68_09480.
- Guanosine 3'-phosphate <=> Guanosine. Guanosine 3'-phosphate + H2O <=> Guanosine + Orthophosphate (R02148, EC 3.1.3.6). Catalysed by 2',3'-cyclic-nucleotide 2'-phosphodiesterase / 3'-nucleotidase: HLK68_11985; 5'/3'-nucleotidase: surE.
- trans-3-Chloroacrylic acid <=> trans-3-Chloroallyl aldehyde. trans-3-Chloroallyl aldehyde + H2O <=> trans-3-Chloroacrylic acid + 2 H+ (R05237, EC 1.2.1.3). Catalysed by aldehyde dehydrogenase (NAD+): HLK68_13975.
- trans-3-Chloroallyl aldehyde <=> trans-3-Chloro-2-propene-1-ol. trans-3-Chloro-2-propene-1-ol + NAD+ <=> trans-3-Chloroallyl aldehyde + NADH + H+ (R05233, EC 1.1.1.1). Catalysed by acetaldehyde dehydrogenase / alcohol dehydrogenase: adhE.
- cis-3-Chloroacrylic acid <=> cis-3-Chloroallyl aldehyde. cis-3-Chloroallyl aldehyde + H2O <=> cis-3-Chloroacrylic acid + 2 H+ (R05238, EC 1.2.1.3). Catalysed by aldehyde dehydrogenase (NAD+): HLK68_13975.
- cis-3-Chloroallyl aldehyde <=> cis-3-Chloro-2-propene-1-ol. cis-3-Chloro-2-propene-1-ol + NAD+ <=> cis-3-Chloroallyl aldehyde + NADH + H+ (R05234, EC 1.1.1.1). Catalysed by acetaldehyde dehydrogenase / alcohol dehydrogenase: adhE.
- Chloroacetic acid <=> Chloroacetaldehyde. Chloroacetaldehyde + NAD+ + H2O <=> Chloroacetic acid + NADH + H+ (R05286, EC 1.2.1.3). Catalysed by aldehyde dehydrogenase (NAD+): HLK68_13975.
- L-Allothreonine <=> Glycine. L-Allothreonine <=> Glycine + Acetaldehyde (R06171, EC 4.1.2.48). Catalysed by threonine aldolase: HLK68_08610, HLK68_11285.
- N-Acetyl-D-galactosamine <=> N-Acetyl-D-galactosamine 6-phosphate. N-Acetyl-D-galactosamine + Protein N(pi)-phospho-L-histidine <=> N-Acetyl-D-galactosamine 6-phosphate + Protein histidine (R08366, EC 2.7.1.-). Catalysed by N-acetylgalactosamine PTS system EIIA component: HLK68_12265; N-acetylgalactosamine PTS system EIIB component: agaB (HLK68_12270); N-acetylgalactosamine PTS system EIIC component: HLK68_12275; N-acetylgalactosamine PTS system EIID component: HLK68_12280.
- D-Galactosamine <=> D-Galactosamine 6-phosphate. D-Galactosamine + Protein N(pi)-phospho-L-histidine <=> D-Galactosamine 6-phosphate + Protein histidine (R08367, EC 2.7.1.-). Catalysed by N-acetylgalactosamine PTS system EIIA component: HLK68_12265.
- scyllo-Inositol <=> 2,4,6/3,5-Pentahydroxycyclohexanone. scyllo-Inositol + NADP+ <=> 2,4,6/3,5-Pentahydroxycyclohexanone + NADPH + H+ (R09954, EC 1.1.1.-). Catalysed by scyllo-inositol 2-dehydrogenase (NADP+): HLK68_13630.
- Linamarin <=> Acetone cyanohydrin. Linamarin + H2O <=> Acetone cyanohydrin + beta-D-Glucose (R10040, EC 3.2.1.21). Catalysed by beta-glucosidase: HLK68_06115.
- Maltose 6'-phosphate <=> Maltose. Maltose 6'-phosphate + H2O <=> Maltose + Orthophosphate (R10486, EC 3.1.3.90). Catalysed by maltose 6'-phosphate phosphatase: HLK68_11850.
- Propane-1,2-diol <=> Hydroxyacetone. Propane-1,2-diol + NAD+ <=> Hydroxyacetone + NADH + H+ (R10717, EC 1.1.1.6). Catalysed by glycerol dehydrogenase: HLK68_13615.
- (S)-2-Aminobutanoate <=> 2-Oxobutanoate. (S)-2-Aminobutanoate + 2-Oxoglutarate <=> 2-Oxobutanoate + L-Glutamate (R10991, EC 2.6.1.42). Catalysed by branched-chain amino acid aminotransferase: HLK68_08735.
- (S)-2-Aminobutanoate <=> 2-Oxobutanoate. L-Alanine + 2-Oxobutanoate <=> Pyruvate + (S)-2-Aminobutanoate (R10992, EC 2.6.1.44). Catalysed by alanine-glyoxylate transaminase / (R)-3-amino-2-methylpropionate-pyruvate transaminase: HLK68_00345.
- Isomaltose <=> D-Glucose. Isomaltose + H2O <=> alpha-D-Glucose + D-Glucose (R01718, EC 3.2.1.10). Catalysed by oligo-1,6-glucosidase: HLK68_06710, HLK68_11880.
- Acyl-[acyl-carrier protein] <=> Acyl phosphate. Acyl-[acyl-carrier protein] + Orthophosphate <=> Acyl phosphate + Acyl-carrier protein (R12240, EC 2.3.1.274). Catalysed by phosphate acyltransferase: plsX (HLK68_14215).
- Daidzin <=> Daidzein. Daidzin + H2O <=> Daidzein + beta-D-Glucose (R13051, EC 3.2.1.21). Catalysed by beta-glucosidase: HLK68_06115.
- Acyl-[acyl-carrier protein] + Malonyl-[acyl-carrier protein] <=> 3-Oxoacyl-[acyl-carrier protein] + CO2 + Acyl-carrier protein (R02768, EC 2.3.1.179). Catalysed by 3-oxoacyl-[acyl-carrier-protein] synthase II: fabF.

## Other genes on the map
- atpB (HLK68_02935): F0F1 ATP synthase subunit A [K02108]
- atpF (HLK68_02925): F0F1 ATP synthase subunit B [K02109]
- atpE (HLK68_02930): ATP synthase F0 subunit C [K02110]
- HLK68_02915: F0F1 ATP synthase subunit alpha [K02111; EC 7.1.2.2, 7.2.2.1]
- atpD (HLK68_02905): F0F1 ATP synthase subunit beta [K02112; EC 7.1.2.2, 7.2.2.1]
- HLK68_02920: F0F1 ATP synthase subunit delta [K02113]
- atpC (HLK68_02900): ATP synthase F1 subunit epsilon [K02114]
- atpG (HLK68_02910): ATP synthase F1 subunit gamma [K02115]
- nagB (HLK68_00835): glucosamine-6-phosphate deaminase [K02564; EC 3.5.99.6]
- nagB (HLK68_06355): glucosamine-6-phosphate deaminase [K02564; EC 3.5.99.6]
- HLK68_01110: FAD-dependent oxidoreductase [K03885; EC 1.6.5.9]
- HLK68_09445: PBP1A family penicillin-binding protein [K05366; EC 2.4.99.28, 3.4.16.4]
- HLK68_00020: D-alanyl-D-alanine carboxypeptidase [K07258; EC 3.4.16.4]
- HLK68_05995: D-alanyl-D-alanine carboxypeptidase [K07258; EC 3.4.16.4]
- HLK68_14475: D-alanyl-D-alanine carboxypeptidase [K07258; EC 3.4.16.4]
- HLK68_03645: M15 family metallopeptidase [K07260; EC 3.4.17.14]
- HLK68_04160: M15 family metallopeptidase [K07260; EC 3.4.17.14]
- HLK68_04695: M15 family metallopeptidase [K07260; EC 3.4.17.14]
- HLK68_14385: M15 family metallopeptidase [K07260; EC 3.4.17.14]
- HLK68_13505: stage V sporulation protein D [K08384]
- HLK68_13510: penicillin-binding protein [K08724]
- HLK68_03145: PBP1A family penicillin-binding protein [K21464; EC 2.4.99.28, 3.4.16.4]
- HLK68_10535: penicillin-binding protein 2 [K21465]

This pathway is Metabolic pathways - Turicibacter sanguinis.
KEGG pathway tsg01100

## Modules complete in this genome
- Cysteine biosynthesis, serine => cysteine (M00021)
- Tetrahydrofolate biosynthesis, GTP => THF (M00126)
- De novo purine biosynthesis, PRPP + glutamine => IMP (M00048)
- Polyamine biosynthesis, arginine => agmatine => putrescine => spermidine (M00133)
- C1-unit interconversion, prokaryotes (M00140)
- Citrate cycle, first carbon oxidation, oxaloacetate => 2-oxoglutarate (M00010)
- Glycolysis, core module involving three-carbon compounds (M00002)
- PRPP biosynthesis, ribose-5P => PRPP (M00005)
- Glycolysis (Embden-Meyerhof pathway), glucose => pyruvate (M00001)
- Coenzyme A biosynthesis, pantothenate => CoA (M00120)
- Cobalamin biosynthesis, cobyrinate a,c-diamide => cobalamin (M00122)
- UDP-Glc biosynthesis, Glc => UDP-Glc (M00549)
- Galactose degradation, Leloir pathway, galactose => alpha-D-glucose-1P (M00632)
- UDP-Gal biosynthesis, Gal => UDP-Gal (M00554)
- Galacturonate degradation, bacteria, galacturonate => pyruvate + glyceraldehyde-3P (M00631)
- F-type ATPase, prokaryotes and chloroplasts (M00157)
- Phosphate acetyltransferase-acetate kinase pathway, acetyl-CoA => acetate (M00579)
- Fatty acid biosynthesis, initiation (M00082)
- Fatty acid biosynthesis, elongation (M00083)
- Pyruvate oxidation, pyruvate => acetyl-CoA (M00307)
- Glycogen biosynthesis, glucose-1P => glycogen/starch (M00854)
- UDP-GlcNAc biosynthesis, prokaryotes, Fru-6P => UDP-GlcNAc (M00909)
- Pyridoxal phosphate biosynthesis, R5P + glyceraldehyde-3P + glutamine => pyridoxal-P (M00916)
- Thiamine salvage pathway, HMP/HET => TMP (M00899)
- UDP-MurNAc biosynthesis, Fru-6P => UDP-MurNAc (M00995)
- PreQ1 biosynthesis, GTP => 7-Aminomethyl-7-deazaguanine (M00988)
- Sulfur reduction, sulfur => sulfide (M00986)
